One subsystem of AGORA2 Streptococcus mutans SA41, a genome-scale metabolic model of Streptococcus mutans SA41, version 2.01: 4 reactions and 7 genes.

reaction | equation | compartment | EC | gene rule | PMID
Adenine Phosphoribosyltransferase | Adenine + 5-Phospho-alpha-D-ribose 1-diphosphate → AMP + Diphosphate | cytosol | 2.4.2.7, 2.4.2.8 | WP_002266213.1 or SMU104_RS04045 | -
Guanine Phosphoribosyltransferase | Guanine + 5-Phospho-alpha-D-ribose 1-diphosphate → GMP + Diphosphate | cytosol | 2.4.2.22, 2.4.2.7, 2.4.2.8 | hpt [WP_002262637.1] or SMU104_RS02975 | -
Hypoxanthine Phosphoribosyltransferase (Hypoxanthine) | Hypoxanthine + 5-Phospho-alpha-D-ribose 1-diphosphate → IMP + Diphosphate | cytosol | 2.4.2.8 | hpt [WP_002262637.1] or SMU104_RS02975 | -
uracil phosphoribosyltransferase | 5-Phospho-alpha-D-ribose 1-diphosphate + uracil → Diphosphate + UMP | cytosol | 2.4.2.9 | (WP_002266834.1 or SMU104_RS07310 or SMU104_RS03515) and SMU104_RS03515 | -

Subsystem: Nucleotide salvage pathway